Pathway: Thiamine metabolism - Corynebacterium pseudotuberculosis 31
KEGG pathway cop00730
Organism: Corynebacterium pseudotuberculosis 31 (Prokaryotes > Bacteria > Actinomycetota > Corynebacterium)
Genes are placed on KEGG's reference pathway by orthology. The organism may not use every step.
Class: Metabolism > Metabolism of cofactors and vitamins

## Reactions
* Thiamin monophosphate => Thiamin diphosphate. ATP + Thiamin monophosphate <=> ADP + Thiamin diphosphate (R00617, EC 2.7.4.16). Catalysed by thiamine-monophosphate kinase: CP31_04980.
* Thiamin monophosphate => Thiamine. Thiamin monophosphate + H2O <=> Thiamine + Orthophosphate (R02135, EC 3.1.3.100). Catalysed by ribosome biogenesis GTPase / thiamine phosphate phosphatase: rsgA (CP31_03010).
* Thiamin diphosphate => Thiamin monophosphate. Thiamin diphosphate + H2O <=> Thiamin monophosphate + Orthophosphate (R00615, EC 3.6.1.-). Catalysed by ribosome biogenesis GTPase / thiamine phosphate phosphatase: rsgA.
* Thiamin diphosphate => Thiamin triphosphate. Thiamin diphosphate + ADP <=> Thiamin triphosphate + AMP (R11319, EC 2.7.4.3). Catalysed by adenylate kinase: CP31_02310.
* D-Glyceraldehyde 3-phosphate + Pyruvate => 1-Deoxy-D-xylulose 5-phosphate. Pyruvate + D-Glyceraldehyde 3-phosphate <=> 1-Deoxy-D-xylulose 5-phosphate + CO2 (R05636, EC 2.2.1.7). Catalysed by 1-deoxy-D-xylulose-5-phosphate synthase: dxs (CP31_06450).
* [Enzyme]-cysteine + L-Cysteine => [Enzyme]-S-sulfanylcysteine. [Enzyme]-cysteine + L-Cysteine <=> [Enzyme]-S-sulfanylcysteine + L-Alanine (R07460, EC 2.8.1.7). Catalysed by cysteine desulfurase: CP31_04715.
